Transport, Inner Membrane in Achromobacter xylosoxidans (part 3 of 3)
Subsystem of Achromobacter xylosoxidans GCA_016599195.1 (cristalzucsd/Achromobacter_xylosoxidans), a genome-scale metabolic model of Achromobacter xylosoxidans. It holds 260 reactions and 218 genes.
The model file names no subsystems; reactions are grouped by the subsystem or pathway that their identifiers have in BiGG, VMH, KEGG or MetaCyc, so a group may be only a fragment of its pathway.

185. F- efflux transport (Ftpp)
   Fluoride [cytoplasm] → Fluoride [periplasm]
   Genes: G_MBK1979186__46__1 [MBK1979186.1]

186. Indole transport via proton symport, irreversible (periplasm) (INDOLEt2pp)
   H+ [cytoplasm] + Indole [cytoplasm] → H+ [periplasm] + Indole [periplasm]
   Genes: G_MBK1979562__46__1 [MBK1979562.1] and G_MBK1979561__46__1 [MBK1979561.1] and G_MBK1977729__46__1 [MBK1977729.1]
   Rhea 29228, 29227; MetaNetX MNXR100835

187. L-aspartate transport via ABC system (periplasm) (ASPabcpp), EC 3.6.3.21
   ATP [cytoplasm] + L-Aspartate [periplasm] + H2O [cytoplasm] → H+ [cytoplasm] + L-Aspartate [cytoplasm] + ADP [cytoplasm] + Phosphate [cytoplasm]
   Genes: (G_MBK1977237__46__1 [MBK1977237.1] or G_MBK1977756__46__1 [MBK1977756.1] or G_MBK1980367__46__1 [MBK1980367.1]) and (G_MBK1977235__46__1 [MBK1977235.1] or G_MBK1977754__46__1 [MBK1977754.1] or G_MBK1981817__46__1 [MBK1981817.1] or G_MBK1982467__46__1 [MBK1982467.1] or G_MBK1982781__46__1 [MBK1982781.1]) and (G_MBK1977236__46__1 [MBK1977236.1] or G_MBK1977755__46__1 [MBK1977755.1] or G_MBK1977841__46__1 [MBK1977841.1] or G_MBK1980132__46__1 [MBK1980132.1]) and G_MBK1977238__46__1 [MBK1977238.1]
   Rhea 29039, 29040; MetaNetX MNXR96103

188. L-glutamate transport via ABC system (periplasm) (GLUabcpp), EC 3.6.3.21
   ATP [cytoplasm] + H2O [cytoplasm] + L-Glutamate [periplasm] → H+ [cytoplasm] + ADP [cytoplasm] + Phosphate [cytoplasm] + L-Glutamate [cytoplasm]
   Genes: G_MBK1977237__46__1 [MBK1977237.1] and G_MBK1977235__46__1 [MBK1977235.1] and G_MBK1977236__46__1 [MBK1977236.1] and G_MBK1977238__46__1 [MBK1977238.1]
   Rhea 29038, 29035; MetaNetX MNXR100299

189. 3-phenylpropionate transport via proton symport, reversible (periplasm) (PPPNt2rpp)
   Phenylpropanoate [periplasm] + H+ [periplasm] ⇌ H+ [cytoplasm] + Phenylpropanoate [cytoplasm]
   Genes: G_MBK1980308__46__1 [MBK1980308.1]
   MetaNetX MNXR103135

190. Na+/Propionate symporter (periplasm) (PPAt4pp)
   Sodium [periplasm] + Propionate (n-C3:0) [periplasm] → Propionate (n-C3:0) [cytoplasm] + Sodium [cytoplasm]
   Genes: G_MBK1980909__46__1 [MBK1980909.1]
   MetaNetX MNXR103093

191. L-histidine transport via ABC system (periplasm) (HISabcpp), EC 3.6.3.21
   L-Histidine [periplasm] + ATP [cytoplasm] + H2O [cytoplasm] → H+ [cytoplasm] + ADP [cytoplasm] + Phosphate [cytoplasm] + L-Histidine [cytoplasm]
   Genes: (G_MBK1980888__46__1 [MBK1980888.1] and G_MBK1982006__46__1 [MBK1982006.1]) or G_MBK1982005__46__1 [MBK1982005.1] or G_MBK1982007__46__1 [MBK1982007.1]
   Rhea 29893, 29894; MetaNetX MNXR100644

192. Deoxyinosine transport in via proton symport (periplasm) (DINSt2pp)
   Deoxyinosine [periplasm] + H+ [periplasm] → H+ [cytoplasm] + Deoxyinosine [cytoplasm]
   Genes: G_MBK1981035__46__1 [MBK1981035.1]
   Rhea 29971, 29972; MetaNetX MNXR97465

193. Maltotetraose transport via ABC system (periplasm) (MALTTTRabcpp), EC 3.6.3
   Maltotetraose [periplasm] + ATP [cytoplasm] + H2O [cytoplasm] → H+ [cytoplasm] + ADP [cytoplasm] + Phosphate [cytoplasm] + Maltotetraose [cytoplasm]
   Genes: G_MBK1977294__46__1 [MBK1977294.1] and G_MBK1977795__46__1 [MBK1977795.1] and G_MBK1977796__46__1 [MBK1977796.1] and G_MBK1977849__46__1 [MBK1977849.1] and G_MBK1977851__46__1 [MBK1977851.1] and G_MBK1978428__46__1 [MBK1978428.1] and G_MBK1979057__46__1 [MBK1979057.1] and G_MBK1979267__46__1 [MBK1979267.1] and G_MBK1980251__46__1 [MBK1980251.1] and G_MBK1980151__46__1 [MBK1980151.1] and G_MBK1979799__46__1 [MBK1979799.1] and G_MBK1980525__46__1 [MBK1980525.1] and G_MBK1981758__46__1 [MBK1981758.1] and G_MBK1981772__46__1 [MBK1981772.1] and G_MBK1982507__46__1 [MBK1982507.1] and G_MBK1982508__46__1 [MBK1982508.1]
   MetaNetX MNXR101360

194. Maltotriose transport via ABC system (periplasm) (MALTTRabcpp), EC 3.6.3
   ATP [cytoplasm] + Maltotriose [periplasm] + H2O [cytoplasm] → H+ [cytoplasm] + ADP [cytoplasm] + Phosphate [cytoplasm] + Maltotriose [cytoplasm]
   Genes: G_MBK1977294__46__1 [MBK1977294.1] and G_MBK1977795__46__1 [MBK1977795.1] and G_MBK1977796__46__1 [MBK1977796.1] and G_MBK1977849__46__1 [MBK1977849.1] and G_MBK1977851__46__1 [MBK1977851.1] and G_MBK1978428__46__1 [MBK1978428.1] and G_MBK1979057__46__1 [MBK1979057.1] and G_MBK1979267__46__1 [MBK1979267.1] and G_MBK1980251__46__1 [MBK1980251.1] and G_MBK1980151__46__1 [MBK1980151.1] and G_MBK1979799__46__1 [MBK1979799.1] and G_MBK1980525__46__1 [MBK1980525.1] and G_MBK1981758__46__1 [MBK1981758.1] and G_MBK1981772__46__1 [MBK1981772.1] and G_MBK1982507__46__1 [MBK1982507.1] and G_MBK1982508__46__1 [MBK1982508.1]
   MetaNetX MNXR101358

195. Maltohexaose transport via ABC system (periplasm) (MALTHXabcpp)
   ATP [cytoplasm] + H2O [cytoplasm] + Maltohexaose [periplasm] → H+ [cytoplasm] + ADP [cytoplasm] + Phosphate [cytoplasm] + Maltohexaose [cytoplasm]
   Genes: G_MBK1977294__46__1 [MBK1977294.1] and G_MBK1977795__46__1 [MBK1977795.1] and G_MBK1977796__46__1 [MBK1977796.1] and G_MBK1977849__46__1 [MBK1977849.1] and G_MBK1977851__46__1 [MBK1977851.1] and G_MBK1978428__46__1 [MBK1978428.1] and G_MBK1979057__46__1 [MBK1979057.1] and G_MBK1979267__46__1 [MBK1979267.1] and G_MBK1980251__46__1 [MBK1980251.1] and G_MBK1980151__46__1 [MBK1980151.1] and G_MBK1979799__46__1 [MBK1979799.1] and G_MBK1980525__46__1 [MBK1980525.1] and G_MBK1981758__46__1 [MBK1981758.1] and G_MBK1981772__46__1 [MBK1981772.1] and G_MBK1982507__46__1 [MBK1982507.1] and G_MBK1982508__46__1 [MBK1982508.1]
   MetaNetX MNXR101353

196. Maltose transport via ABC system (periplasm) (MALTabcpp), EC 3.6.3.19
   Maltose [periplasm] + ATP [cytoplasm] + H2O [cytoplasm] → H+ [cytoplasm] + Maltose [cytoplasm] + ADP [cytoplasm] + Phosphate [cytoplasm]
   Genes: G_MBK1977294__46__1 [MBK1977294.1] and G_MBK1977795__46__1 [MBK1977795.1] and G_MBK1977796__46__1 [MBK1977796.1] and G_MBK1977849__46__1 [MBK1977849.1] and G_MBK1977851__46__1 [MBK1977851.1] and G_MBK1978428__46__1 [MBK1978428.1] and G_MBK1979057__46__1 [MBK1979057.1] and G_MBK1979267__46__1 [MBK1979267.1] and G_MBK1980251__46__1 [MBK1980251.1] and G_MBK1980151__46__1 [MBK1980151.1] and G_MBK1979799__46__1 [MBK1979799.1] and G_MBK1980525__46__1 [MBK1980525.1] and G_MBK1981758__46__1 [MBK1981758.1] and G_MBK1981772__46__1 [MBK1981772.1] and G_MBK1982507__46__1 [MBK1982507.1] and G_MBK1982508__46__1 [MBK1982508.1]
   Rhea 22134, 22135; MetaNetX MNXR101362

197. Allantoin transport in via proton symport (periplasm) (ALLTNt2rpp)
   H+ [periplasm] + Allantoin [periplasm] ⇌ H+ [cytoplasm] + Allantoin [cytoplasm]
   Genes: G_MBK1980694__46__1 [MBK1980694.1]
   MetaNetX MNXR95770

198. Chitobiose transport via PEP:Pyr PTS (periplasm) (CHTBSptspp)
   N,N'-diacetylchitobiose [periplasm] + Phosphoenolpyruvate [cytoplasm] → Diacetylchitobiose-6-phosphate [cytoplasm] + Pyruvate [cytoplasm]
   Genes: G_MBK1979230__46__1 [MBK1979230.1] and G_MBK1982066__46__1 [MBK1982066.1]
   MetaNetX MNXR138170

199. Cellobiose transport via PEPPyr PTS (CELBpts)
   Phosphoenolpyruvate [cytoplasm] + Cellobiose [extracellular] → 6-Phospho-beta-D-glucosyl-(1,4)-D-glucose [cytoplasm] + Pyruvate [cytoplasm]
   Genes: G_MBK1979230__46__1 [MBK1979230.1] and G_MBK1982066__46__1 [MBK1982066.1]
   MetaNetX MNXR96586

200. L-xylulose transport in via proton symport (periplasm) (XYLUt2pp)
   H+ [periplasm] + L-Xylulose [periplasm] → H+ [cytoplasm] + L-Xylulose [cytoplasm]
   Genes: G_MBK1982294__46__1 [MBK1982294.1] and G_MBK1979206__46__1 [MBK1979206.1] and G_MBK1979205__46__1 [MBK1979205.1]
   MetaNetX MNXR138930

201. D-xylose transport via ABC system (periplasm) (XYLabcpp)
   ATP [cytoplasm] + D-Xylose [periplasm] + H2O [cytoplasm] → H+ [cytoplasm] + ADP [cytoplasm] + Phosphate [cytoplasm] + D-Xylose [cytoplasm]
   Genes: G_MBK1981657__46__1 [MBK1981657.1] and G_MBK1981658__46__1 [MBK1981658.1] and G_MBK1981659__46__1 [MBK1981659.1]
   Rhea 29902, 29900; MetaNetX MNXR105268

202. D-allose transport via ABC system (periplasm) (ALLabcpp)
   D-Allose [periplasm] + ATP [cytoplasm] + H2O [cytoplasm] → H+ [cytoplasm] + D-Allose [cytoplasm] + ADP [cytoplasm] + Phosphate [cytoplasm]
   Genes: G_MBK1981658__46__1 [MBK1981658.1]
   MetaNetX MNXR95775

203. D-ribose transport via ABC system (periplasm) (RIBabcpp), EC 3.6.3.17
   ATP [cytoplasm] + D-Ribose [periplasm] + H2O [cytoplasm] → H+ [cytoplasm] + D-Ribose [cytoplasm] + ADP [cytoplasm] + Phosphate [cytoplasm]
   Genes: G_MBK1981659__46__1 [MBK1981659.1] and G_MBK1981658__46__1 [MBK1981658.1]
   Rhea 29904, 29905; MetaNetX MNXR104034

204. D-galactose transport via ABC system (periplasm) (GALabcpp), EC 3.6.3.17
   D-Galactose [periplasm] + ATP [cytoplasm] + H2O [cytoplasm] → H+ [cytoplasm] + ADP [cytoplasm] + Phosphate [cytoplasm] + D-Galactose [cytoplasm]
   Genes: G_MBK1981659__46__1 [MBK1981659.1] and G_MBK1981658__46__1 [MBK1981658.1]
   MetaNetX MNXR100023

205. Arsenite efflux via ATP hydrolysis (periplasm) (ASO3t8pp), EC 3.6.3.16
   Arsenite [cytoplasm] + ATP [cytoplasm] + H2O [cytoplasm] → H+ [cytoplasm] + ADP [cytoplasm] + Phosphate [cytoplasm] + Arsenite [periplasm]
   Genes: G_MBK1981555__46__1 [MBK1981555.1]
   Rhea 11351, 11348; MetaNetX MNXR96072

206. D-glucose transport via ABC system (periplasm) (GLCabcpp), EC 3.6.3.17
   ATP [cytoplasm] + H2O [cytoplasm] + D-Glucose [periplasm] → H+ [cytoplasm] + ADP [cytoplasm] + Phosphate [cytoplasm] + D-Glucose [cytoplasm]
   Genes: G_MBK1981658__46__1 [MBK1981658.1] and G_MBK1981659__46__1 [MBK1981659.1]
   MetaNetX MNXR100236

207. Autoinducer-2 ABC transporter (AI2abcpp)
   (2R,4S)-2-methyl-2,3,3,4-tetrahydroxytetrahydrofuran [periplasm] + ATP [cytoplasm] + H2O [cytoplasm] → H+ [cytoplasm] + (2R,4S)-2-methyl-2,3,3,4-tetrahydroxytetrahydrofuran [cytoplasm] + ADP [cytoplasm] + Phosphate [cytoplasm]
   Genes: G_MBK1981658__46__1 [MBK1981658.1]

208. Cyanate transport via proton symport (periplasm) (CYNTt2pp)
   H+ [periplasm] + Cyanate [periplasm] → H+ [cytoplasm] + Cyanate [cytoplasm]
   Genes: G_MBK1982072__46__1 [MBK1982072.1]
   Rhea 29233, 29232; MetaNetX MNXR96962

209. 3-(3-hydroxyphenyl)propionate transport via proton symport, reversible (periplasm) (HPPPNt2rpp)
   H+ [periplasm] + 3-(3-hydroxy-phenyl)propionate [periplasm] ⇌ H+ [cytoplasm] + 3-(3-hydroxy-phenyl)propionate [cytoplasm]
   Genes: G_MBK1981739__46__1 [MBK1981739.1]
   Rhea 28910, 28907; MetaNetX MNXR100696

210. 3-hydroxycinnamic acid transport via proton symport, reversible (periplasm) (HCINNMt2rpp)
   H+ [periplasm] + 3-hydroxycinnamic acid [periplasm] ⇌ H+ [cytoplasm] + 3-hydroxycinnamic acid [cytoplasm]
   Genes: G_MBK1981739__46__1 [MBK1981739.1]
   MetaNetX MNXR100570

211. Na+/Proline-L symporter (periplasm) (PROt4pp)
   Sodium [periplasm] + L-Proline [periplasm] → L-Proline [cytoplasm] + Sodium [cytoplasm]
   Genes: G_MBK1977503__46__1 [MBK1977503.1]
   Rhea 28968, 28969; MetaNetX MNXR103197

212. D-xylose transport in via proton symport (periplasm) (XYLt2pp)
   H+ [periplasm] + D-Xylose [periplasm] → H+ [cytoplasm] + D-Xylose [cytoplasm]
   Genes: G_MBK1980513__46__1 [MBK1980513.1]
   Rhea 28959, 28960; MetaNetX MNXR105271

213. Thiamine transport via ABC system (periplasm) (THMabcpp)
   ATP [cytoplasm] + H2O [cytoplasm] + Thiamin [periplasm] → H+ [cytoplasm] + ADP [cytoplasm] + Phosphate [cytoplasm] + Thiamin [cytoplasm]
   Genes: G_MBK1977260__46__1 [MBK1977260.1]
   MetaNetX MNXR138862

214. Guanosine transport out via proton antiport (periplasm) (GSNt3pp)
   H+ [periplasm] + Guanosine [cytoplasm] → H+ [cytoplasm] + Guanosine [periplasm]
   Genes: G_MBK1979481__46__1 [MBK1979481.1]

215. Ethanesulfonate transport via ABC system (periplasm) (ETHSO3abcpp)
   ATP [cytoplasm] + H2O [cytoplasm] + Ethanesulfonate [periplasm] → H+ [cytoplasm] + ADP [cytoplasm] + Phosphate [cytoplasm] + Ethanesulfonate [cytoplasm]
   Genes: G_MBK1977560__46__1 [MBK1977560.1] and G_MBK1977555__46__1 [MBK1977555.1] and G_MBK1977553__46__1 [MBK1977553.1]
   MetaNetX MNXR97977

216. Deoxyuridine transport in via proton symport (periplasm) (DURIt2pp)
   H+ [periplasm] + Deoxyuridine [periplasm] → Deoxyuridine [cytoplasm] + H+ [cytoplasm]
   Genes: G_MBK1980991__46__1 [MBK1980991.1]
   Rhea 29970, 29969; MetaNetX MNXR97820

217. Adenosylcobalamin transport via ABC system (periplasm) (ADOCBLabcpp)
   ATP [cytoplasm] + Adenosylcobalamin [periplasm] + H2O [cytoplasm] → Adenosylcobalamin [cytoplasm] + H+ [cytoplasm] + ADP [cytoplasm] + Phosphate [cytoplasm]
   Genes: G_MBK1981986__46__1 [MBK1981986.1] and G_MBK1981985__46__1 [MBK1981985.1]
   MetaNetX MNXR95471

218. Coprogen transport via ABC system (periplasm) (CPGNabcpp)
   ATP [cytoplasm] + H2O [cytoplasm] + Coprogen [periplasm] → H+ [cytoplasm] + ADP [cytoplasm] + Phosphate [cytoplasm] + Coprogen [cytoplasm]
   Genes: G_MBK1981986__46__1 [MBK1981986.1] and G_MBK1980187__46__1 [MBK1980187.1]
   MetaNetX MNXR96873

219. Orotate transport via proton symport (2 H) (periplasm) (OROTt2_2pp)
   2 H+ [periplasm] + Orotate [periplasm] → 2 H+ [cytoplasm] + Orotate [cytoplasm]
   Genes: G_MBK1982140__46__1 [MBK1982140.1]
   Rhea 29349, 29348; MetaNetX MNXR102229

220. Protoheme transport via ABC system (periplasm) (PHEMEabcpp), EC 3.6.3.41
   ATP [cytoplasm] + H2O [cytoplasm] + Protoheme [cytoplasm] → H+ [cytoplasm] + Protoheme [periplasm] + ADP [cytoplasm] + Phosphate [cytoplasm]
   Genes: (G_MBK1979396__46__1 [MBK1979396.1] or G_MBK1979398__46__1 [MBK1979398.1]) and G_MBK1979400__46__1 [MBK1979400.1] and G_MBK1979399__46__1 [MBK1979399.1] and G_MBK1979398__46__1 [MBK1979398.1]
   Rhea 19261, 19262; MetaNetX MNXR102624

221. D-alanyl-D-alanine (DalaDala) transport via ABC system (periplasm) (ALAALAabcpp)
   D-Alanyl-D-alanine [periplasm] + ATP [cytoplasm] + H2O [cytoplasm] → H+ [cytoplasm] + ADP [cytoplasm] + Phosphate [cytoplasm] + D-Alanyl-D-alanine [cytoplasm]
   MetaNetX MNXR95677

222. D-alanine transport in via proton symport (periplasm) (DALAt2pp)
   H+ [periplasm] + D-Alanine [periplasm] → H+ [cytoplasm] + D-Alanine [cytoplasm]
   Rhea 28903, 28904; MetaNetX MNXR97135

223. L-threonine transport via ABC system (periplasm) (THRabcpp)
   ATP [cytoplasm] + L-Threonine [periplasm] + H2O [cytoplasm] → L-Threonine [cytoplasm] + H+ [cytoplasm] + ADP [cytoplasm] + Phosphate [cytoplasm]
   Genes: (G_MBK1978867__46__1 [MBK1978867.1] or G_MBK1979928__46__1 [MBK1979928.1] or G_MBK1979928__46__1 [MBK1979928.1] or G_MBK1979847__46__1 [MBK1979847.1] or G_MBK1980904__46__1 [MBK1980904.1] or G_MBK1982534__46__1 [MBK1982534.1] or G_MBK1982569__46__1 [MBK1982569.1]) and (G_MBK1979927__46__1 [MBK1979927.1] or G_MBK1979846__46__1 [MBK1979846.1] or G_MBK1980905__46__1 [MBK1980905.1] or G_MBK1981673__46__1 [MBK1981673.1] or G_MBK1982533__46__1 [MBK1982533.1] or G_MBK1982568__46__1 [MBK1982568.1]) and (G_MBK1979926__46__1 [MBK1979926.1] or G_MBK1980906__46__1 [MBK1980906.1] or G_MBK1982532__46__1 [MBK1982532.1]) and (G_MBK1979925__46__1 [MBK1979925.1] or G_MBK1980907__46__1 [MBK1980907.1] or G_MBK1982531__46__1 [MBK1982531.1]) and (G_MBK1979924__46__1 [MBK1979924.1] or G_MBK1979912__46__1 [MBK1979912.1])
   MetaNetX MNXR104849

224. L-threonine efflux transport via proton antiport (periplasm) (THRt2pp)
   L-Threonine [cytoplasm] + H+ [periplasm] → H+ [cytoplasm] + L-Threonine [periplasm]
   Genes: G_MBK1982599__46__1 [MBK1982599.1]
   Rhea 28997, 28998; MetaNetX MNXR104851

225. L-threonine reversible transport via proton symport (periplasm) (THRt2rpp)
   H+ [periplasm] + L-Threonine [periplasm] → L-Threonine [cytoplasm] + H+ [cytoplasm]
   Genes: G_MBK1979489__46__1 [MBK1979489.1] or G_MBK1979660__46__1 [MBK1979660.1]
   Rhea 28886, 28885; MetaNetX MNXR104850

226. L-threonine  via sodium symport (periplasm) (THRt4pp)
   Sodium [periplasm] + L-Threonine [periplasm] → L-Threonine [cytoplasm] + Sodium [cytoplasm]
   Genes: G_MBK1980061__46__1 [MBK1980061.1]
   MetaNetX MNXR104842

227. Choline transport via ABC system (periplasm) (CHLabcpp)
   ATP [cytoplasm] + Choline [periplasm] + H2O [cytoplasm] → H+ [cytoplasm] + Choline [cytoplasm] + ADP [cytoplasm] + Phosphate [cytoplasm]
   Genes: G_MBK1981666__46__1 [MBK1981666.1] and G_MBK1981665__46__1 [MBK1981665.1] and G_MBK1981664__46__1 [MBK1981664.1]
   Rhea 38715, 38718; MetaNetX MNXR96691

228. Choline transport via proton antiport (periplasm) (CHLt3pp)
   H+ [periplasm] + Choline [cytoplasm] → H+ [cytoplasm] + Choline [periplasm]
   Genes: G_MBK1978352__46__1 [MBK1978352.1]

229. Choline transport via proton symport (periplasm) (CHLt2pp)
   H+ [periplasm] + Choline [periplasm] → H+ [cytoplasm] + Choline [cytoplasm]
   Genes: G_MBK1978458__46__1 [MBK1978458.1]
   Rhea 28843, 28845; MetaNetX MNXR96692

230. Formate transport via diffusion (cytoplasm to periplasm) (FORtppi)
   Formate [cytoplasm] → Formate [periplasm]
   Rhea 29681, 29680; MetaNetX MNXR99620

231. Formate transport via proton symport (uptake only, periplasm) (FORt2pp)
   H+ [periplasm] + Formate [periplasm] → H+ [cytoplasm] + Formate [cytoplasm]
   Genes: G_MBK1981942__46__1 [MBK1981942.1]
   MetaNetX MNXR99621

232. L-leucine transport via ABC system (periplasm) (LEUabcpp)
   ATP [cytoplasm] + H2O [cytoplasm] + L-Leucine [periplasm] → H+ [cytoplasm] + ADP [cytoplasm] + Phosphate [cytoplasm] + L-Leucine [cytoplasm]
   Genes: (G_MBK1978867__46__1 [MBK1978867.1] or G_MBK1979928__46__1 [MBK1979928.1] or G_MBK1979928__46__1 [MBK1979928.1] or G_MBK1979847__46__1 [MBK1979847.1] or G_MBK1980904__46__1 [MBK1980904.1] or G_MBK1982534__46__1 [MBK1982534.1] or G_MBK1982569__46__1 [MBK1982569.1]) and (G_MBK1979927__46__1 [MBK1979927.1] or G_MBK1979846__46__1 [MBK1979846.1] or G_MBK1980905__46__1 [MBK1980905.1] or G_MBK1981673__46__1 [MBK1981673.1] or G_MBK1982533__46__1 [MBK1982533.1] or G_MBK1982568__46__1 [MBK1982568.1]) and (G_MBK1979926__46__1 [MBK1979926.1] or G_MBK1980906__46__1 [MBK1980906.1] or G_MBK1982532__46__1 [MBK1982532.1]) and (G_MBK1979925__46__1 [MBK1979925.1] or G_MBK1980907__46__1 [MBK1980907.1] or G_MBK1982531__46__1 [MBK1982531.1]) and (G_MBK1979924__46__1 [MBK1979924.1] or G_MBK1979912__46__1 [MBK1979912.1])
   Rhea 29810, 29808; MetaNetX MNXR101054

233. L-leucine transport out via proton antiport (periplasm) (LEUt3pp)
   H+ [periplasm] + L-Leucine [cytoplasm] → H+ [cytoplasm] + L-Leucine [periplasm]
   Genes: G_MBK1981542__46__1 [MBK1981542.1]

234. L-methionine transport via ABC system (periplasm) (METabcpp)
   ATP [cytoplasm] + L-Methionine [periplasm] + H2O [cytoplasm] → H+ [cytoplasm] + ADP [cytoplasm] + L-Methionine [cytoplasm] + Phosphate [cytoplasm]
   Genes: ((G_MBK1977551__46__1 [MBK1977551.1] or G_MBK1977559__46__1 [MBK1977559.1] or G_MBK1978089__46__1 [MBK1978089.1] or G_MBK1979943__46__1 [MBK1979943.1] or G_MBK1981051__46__1 [MBK1981051.1] or G_MBK1982589__46__1 [MBK1982589.1] or G_MBK1982819__46__1 [MBK1982819.1]) and (G_MBK1977557__46__1 [MBK1977557.1] or G_MBK1978087__46__1 [MBK1978087.1] or G_MBK1978087__46__1 [MBK1978087.1])) or G_MBK1977558__46__1 [MBK1977558.1] or G_MBK1978088__46__1 [MBK1978088.1] or G_MBK1981049__46__1 [MBK1981049.1]
   Rhea 29780, 29779; MetaNetX MNXR101489

235. L-methionine tranport out via proton antiport (periplasm) (METt3pp)
   H+ [periplasm] + L-Methionine [cytoplasm] → H+ [cytoplasm] + L-Methionine [periplasm]
   Genes: G_MBK1981542__46__1 [MBK1981542.1]

236. L-serine via sodium symport (periplasm) (SERt4pp)
   Sodium [periplasm] + L-Serine [periplasm] → L-Serine [cytoplasm] + Sodium [cytoplasm]
   Rhea 29576, 29577; MetaNetX MNXR104346

237. L-serine export via facilitated transport (SERtpp)
   L-Serine [cytoplasm] → L-Serine [periplasm]
   Genes: G_MBK1977240__46__1 [MBK1977240.1]

238. L-serine reversible transport via proton symport (periplasm) (SERt2rpp)
   H+ [periplasm] + L-Serine [periplasm] → H+ [cytoplasm] + L-Serine [cytoplasm]
   Rhea 28888, 28887; MetaNetX MNXR104352

239. Glycine betaine transport via ABC system (periplasm) (GLYBabcpp)
   ATP [cytoplasm] + H2O [cytoplasm] + Glycine betaine [periplasm] → H+ [cytoplasm] + Glycine betaine [cytoplasm] + ADP [cytoplasm] + Phosphate [cytoplasm]
   Genes: G_MBK1981665__46__1 [MBK1981665.1]
   Rhea 32784, 32785; MetaNetX MNXR100314

240. Glycine betaine transport via proton antiport (periplasm) (GLYBt3pp)
   Glycine betaine [cytoplasm] + H+ [periplasm] → H+ [cytoplasm] + Glycine betaine [periplasm]
   Genes: G_MBK1981665__46__1 [MBK1981665.1]

241. Glycine betaine transport via proton symport (periplasm) (GLYBt2pp)
   H+ [periplasm] + Glycine betaine [periplasm] → H+ [cytoplasm] + Glycine betaine [cytoplasm]
   Genes: G_MBK1978458__46__1 [MBK1978458.1]
   MetaNetX MNXR100315

242. L-cysteine export via facilitated transport (CYStpp)
   L-Cysteine [cytoplasm] → L-Cysteine [periplasm]
   Genes: G_MBK1977240__46__1 [MBK1977240.1] or G_MBK1982840__46__1 [MBK1982840.1] or G_MBK1977323__46__1 [MBK1977323.1] or G_MBK1977354__46__1 [MBK1977354.1] or G_MBK1977385__46__1 [MBK1977385.1] or G_MBK1978003__46__1 [MBK1978003.1] or G_MBK1979344__46__1 [MBK1979344.1] or G_MBK1981078__46__1 [MBK1981078.1] or G_MBK1981542__46__1 [MBK1981542.1] or G_MBK1982596__46__1 [MBK1982596.1] or G_MBK1982767__46__1 [MBK1982767.1] or G_MBK1982767__46__1 [MBK1982767.1]
   Rhea 29655, 29656; MetaNetX MNXR97029

243. L-cysteine uptake via ABC system (periplasm) (CYSabcpp), EC 3.6.3.21
   ATP [cytoplasm] + L-Cysteine [periplasm] + H2O [cytoplasm] → H+ [cytoplasm] + ADP [cytoplasm] + Phosphate [cytoplasm] + L-Cysteine [cytoplasm]
   Genes: G_MBK1979068__46__1 [MBK1979068.1] and G_MBK1982005__46__1 [MBK1982005.1] and G_MBK1982006__46__1 [MBK1982006.1]
   Rhea 32798, 32796; MetaNetX MNXR97025

244. L-cysteine export via ABC system (cytoplasm to periplasm) (CYSabc2pp), EC 3.6.3.21
   L-Cysteine [cytoplasm] + ATP [cytoplasm] + H2O [cytoplasm] → H+ [cytoplasm] + ADP [cytoplasm] + Phosphate [cytoplasm] + L-Cysteine [periplasm]
   Genes: G_MBK1979475__46__1 [MBK1979475.1] and G_MBK1982794__46__1 [MBK1982794.1]
   Rhea 32796, 32797; MetaNetX MNXR97026

245. Uracil transport in via proton symport (periplasm) (URAt2pp)
   H+ [periplasm] + Uracil [periplasm] → H+ [cytoplasm] + Uracil [cytoplasm]
   Genes: G_MBK1981754__46__1 [MBK1981754.1] or G_MBK1981754__46__1 [MBK1981754.1]
   Rhea 29242, 29239; MetaNetX MNXR105148

246. Uracil export via facillitated diffusion (periplasm) (URAtpp)
   Uracil [cytoplasm] → Uracil [periplasm]

247. Glutathione export via ABC system (cytoplasm to periplasm) (GTHRDabc2pp)
   Reduced glutathione [cytoplasm] + ATP [cytoplasm] + H2O [cytoplasm] → H+ [cytoplasm] + ADP [cytoplasm] + Phosphate [cytoplasm] + Reduced glutathione [periplasm]
   Genes: G_MBK1982793__46__1 [MBK1982793.1] and (G_MBK1982794__46__1 [MBK1982794.1] or G_MBK1982794__46__1 [MBK1982794.1])
   Rhea 29788, 29791; MetaNetX MNXR100447

248. Reduced glutathione via ABC system (periplasm) (GTHRDabcpp)
   ATP [cytoplasm] + H2O [cytoplasm] + Reduced glutathione [periplasm] → H+ [cytoplasm] + Reduced glutathione [cytoplasm] + ADP [cytoplasm] + Phosphate [cytoplasm]
   Genes: G_MBK1978608__46__1 [MBK1978608.1] and G_MBK1978607__46__1 [MBK1978607.1] and (G_MBK1978605__46__1 [MBK1978605.1] or G_MBK1978605__46__1 [MBK1978605.1] or G_MBK1978605__46__1 [MBK1978605.1] or G_MBK1979553__46__1 [MBK1979553.1]) and G_MBK1978606__46__1 [MBK1978606.1]
   Rhea 29788, 29787; MetaNetX MNXR100448

249. L-lysine transport out via proton antiport (cytoplasm to periplasm) (LYSt3pp)
   H+ [periplasm] + L-Lysine [cytoplasm] → H+ [cytoplasm] + L-Lysine [periplasm]
   Genes: G_MBK1981735__46__1 [MBK1981735.1] or G_MBK1982840__46__1 [MBK1982840.1] or G_MBK1977323__46__1 [MBK1977323.1] or G_MBK1977354__46__1 [MBK1977354.1] or G_MBK1977385__46__1 [MBK1977385.1] or G_MBK1978003__46__1 [MBK1978003.1] or G_MBK1979344__46__1 [MBK1979344.1] or G_MBK1981078__46__1 [MBK1981078.1] or G_MBK1981542__46__1 [MBK1981542.1] or G_MBK1982596__46__1 [MBK1982596.1] or G_MBK1982767__46__1 [MBK1982767.1] or G_MBK1982767__46__1 [MBK1982767.1]
   MetaNetX MNXR101267

250. L-lysine transport in via proton symport (periplasm) (LYSt2pp)
   H+ [periplasm] + L-Lysine [periplasm] → H+ [cytoplasm] + L-Lysine [cytoplasm]
   Genes: G_MBK1979872__46__1 [MBK1979872.1] or G_MBK1980352__46__1 [MBK1980352.1]
   Rhea 28913, 28914; MetaNetX MNXR101266

251. L-lysine transport via ABC system (periplasm) (LYSabcpp), EC 3.6.3.21
   ATP [cytoplasm] + H2O [cytoplasm] + L-Lysine [periplasm] → H+ [cytoplasm] + ADP [cytoplasm] + Phosphate [cytoplasm] + L-Lysine [cytoplasm]
   Genes: G_MBK1980888__46__1 [MBK1980888.1] and G_MBK1982006__46__1 [MBK1982006.1] and G_MBK1982005__46__1 [MBK1982005.1]
   Rhea 29887, 29888; MetaNetX MNXR101265

252. L-arginine transport out via proton antiport (cytoplasm to periplasm) (ARGt3pp)
   L-Arginine [cytoplasm] + H+ [periplasm] → H+ [cytoplasm] + L-Arginine [periplasm]
   Genes: G_MBK1981735__46__1 [MBK1981735.1] or G_MBK1982840__46__1 [MBK1982840.1]
   MetaNetX MNXR95954

253. L-arginine transport via ABC system (periplasm) (ARGabcpp), EC 3.6.3.21
   ATP [cytoplasm] + H2O [cytoplasm] + L-Arginine [periplasm] → H+ [cytoplasm] + L-Arginine [cytoplasm] + ADP [cytoplasm] + Phosphate [cytoplasm]
   Genes: (G_MBK1979705__46__1 [MBK1979705.1] and G_MBK1982006__46__1 [MBK1982006.1] and G_MBK1982005__46__1 [MBK1982005.1]) or (G_MBK1980888__46__1 [MBK1980888.1] and G_MBK1982006__46__1 [MBK1982006.1] and G_MBK1980189__46__1 [MBK1980189.1] and G_MBK1979705__46__1 [MBK1979705.1] and G_MBK1980188__46__1 [MBK1980188.1])
   Rhea 29880, 29882; MetaNetX MNXR95952

254. Arginine/agmatine antiport (periplasm) (ARGAGMt7pp)
   Agmatine [cytoplasm] + L-Arginine [periplasm] ⇌ L-Arginine [cytoplasm] + Agmatine [periplasm]
   Genes: G_MBK1978179__46__1 [MBK1978179.1]
   Rhea 29654, 29653; MetaNetX MNXR95938

255. Glycine transport in via proton symport (periplasm) (GLYt2pp)
   H+ [periplasm] + Glycine [periplasm] → H+ [cytoplasm] + Glycine [cytoplasm]
   Genes: G_MBK1978458__46__1 [MBK1978458.1]
   Rhea 28901, 28902; MetaNetX MNXR100368

256. Glycine transport via facillitated diffusion (GLYtpp)
   Glycine [cytoplasm] ⇌ Glycine [periplasm]
   Genes: G_MBK1980846__46__1 [MBK1980846.1]

257. Spermidine transport out via proton antiport (periplasm) (SPMDt3pp)
   H+ [periplasm] + Spermidine [cytoplasm] → H+ [cytoplasm] + Spermidine [periplasm]
   Genes: G_MBK1978352__46__1 [MBK1978352.1]
   Rhea 28737, 28738; MetaNetX MNXR104497

258. Spermidine transport via ABC system (periplasm) (SPMDabcpp), EC 3.6.3.31
   ATP [cytoplasm] + Spermidine [periplasm] + H2O [cytoplasm] → H+ [cytoplasm] + ADP [cytoplasm] + Phosphate [cytoplasm] + Spermidine [cytoplasm]
   Genes: (G_MBK1978972__46__1 [MBK1978972.1] and G_MBK1978975__46__1 [MBK1978975.1] and G_MBK1981712__46__1 [MBK1981712.1] and G_MBK1978974__46__1 [MBK1978974.1]) or G_MBK1981713__46__1 [MBK1981713.1]
   Rhea 30000, 29999; MetaNetX MNXR104494

259. Inosine transport in via proton symport (periplasm) (INSt2pp)
   H+ [periplasm] + Inosine [periplasm] → H+ [cytoplasm] + Inosine [cytoplasm]
   Genes: G_MBK1977275__46__1 [MBK1977275.1] and G_MBK1977278__46__1 [MBK1977278.1]
   Rhea 29965, 29964; MetaNetX MNXR100850

260. Inosine transport out via proton antiport (perisplasm) (INSt3pp)
   H+ [periplasm] + Inosine [cytoplasm] → H+ [cytoplasm] + Inosine [periplasm]
   Genes: G_MBK1979481__46__1 [MBK1979481.1]